MegaModel for ASV00030;seqs=1023078;samples=1476 from 1 members (ModelSEED/MicrobiomeNotebooks), a genome-scale metabolic model of an organism or community that the file does not name: subsystems with one or two reactions
The model file names no subsystems; reactions are grouped by the subsystem or pathway that their identifiers have in BiGG, VMH, KEGG or MetaCyc, so a group may be only a fragment of its pathway.

Purine catabolism
- 5-amino-1-(5-phospho-D-ribosyl)imidazole-4-carboxylate + H+ -> 5-amino-1-(5-phospho-D-ribosyl)imidazole + CO2 in the cytosol. 5aizc decarboxylase (EC 4.1.1.21), encoded by (g.239965.CDS.613 and g.239965.CDS.503) or g.239965.CDS.613 or g.239965.CDS.503.

Methane metabolism
- D-arabino-6-Phospho-hex-3-ulose <-> D-Fructose 6-phosphate in the cytosol. 6-phospho-3-hexuloisomerase (EC 5.3.1.27), encoded by g.239965.CDS.400.

Energy Production and Conversion
- H+ + Pyruvate + Thiamine diphosphate -> CO2 + Hydroxy ethyl Thiamin diphosphate in the cytosol. pyruvatethiamin diphosphate acetaldehydetransferase (EC 2.2.1.6), encoded by g.239965.CDS.1495 and g.239965.CDS.1066.

Vitamin B12 metabolism
- Adenosyl cobinamide + GTP -> GDP + Adenosyl cobinamide phosphate + H+ in the cytosol. Adenosyl cobinamide kinase (GTP) (EC 2.7.1.156), encoded by g.239965.CDS.1296.

Aminosugars metabolism
- N,N-diacetylchitobiose + H2O <-> 2 N-acetyl-D-glucosamine in the cytosol. Hexosaminidase (EC 3.2.1.52), encoded by g.239965.CDS.216.
- UDP-N-acetyl-alpha-D-glucosamine(2-) <-> UDP-N-acetyl-D-galactosamine(2-) in the cytosol. UDP-N-Acetylglucosamine 4-Epimerase (EC 5.1.3.7), encoded by g.239965.CDS.167.

Other Amino Acid Metabolism
- Acetamide + H2O -> Acetate + Ammonium in the cytosol. amidase (EC 3.5.1.4), encoded by g.239965.CDS.778.
- Choline + NAD+ -> betaine aldehyde + H+ + NADH in the cytosol. choline dehydrogenase (EC 1.1.1.-, 1.1.1.1), encoded by g.239965.CDS.797 or g.239965.CDS.888.

Ubiquinone and other terpenoid-quinone biosynthesis
- 2-Demethylmenaquinone 8 + S-Adenosyl-L-methionine <-> Menaquinone 8 + S-Adenosyl-L-homocysteine + H+ in the cytosol. S-adenosylmethione:2-demthylmenaquinone methyltransferase (menaquinone 8), no gene assigned.
- 2-Octaprenylphenol + H+ + NADPH + O2 -> 2-Octaprenyl-6-hydroxyphenol + H2O + NADP+ in the cytosol. R04987 (EC 1.14.13.-), encoded by g.239965.CDS.1491.

Starch metabolism
- amylose (n=300 repeat units, alpha-1,4-glc) + 199 H2O -> 100 Maltose + 100 D-glucose in the extracellular space. amylose hydrolysis by alpha-1,4-amylase (EC 3.2.1.1), no gene assigned.
- 399 H2O + pullulan (n=1200 repeat units, alpha-1,4 and alph-1,6 bounds) -> 400 maltotriose in the extracellular space. pullulane hydrolysis by alpha-1,6 pullulanase and alpha-amylase (EC 3.2.1.41), no gene assigned.

Phenylalanine, tyrosine and tryptophan biosynthesis
- chorismate + Ammonium -> anthranilate + H2O + H+ + Pyruvate in the cytosol. anthranilate synthase 2 (EC 4.1.3.27), encoded by g.239965.CDS.914 and g.239965.CDS.1383.

Plant polysaccharide degradation
- Arabinotriose + 2 H2O -> 3 L-arabinose in the extracellular space. arabinotriose arabinosidase (EC 3.2.1.55), encoded by g.239965.CDS.1247.
- Stachyose + H2O <-> D-Galactose + Raffinose in the cytosol. a-galactosidase (stachyose) (EC 3.2.1.22), encoded by g.239965.CDS.61 or g.239965.CDS.1529 or g.239965.CDS.1569.

Biotin metabolism
- Biotinyl-5-AMP + Diphosphate -> Biotin + ATP + H+ in the cytosol. biotin-[acetyl-CoA-carboxylase] ligase, irreversible (EC 6.2.1.11, 6.3.4.9, 6.3.4.10, 6.3.4.11, 6.3.4.15), encoded by g.239965.CDS.1327.
- Holocarboxylase (biotin covalent bound to Lys residue of apoC) + ATP + Bicarbonate -> ADP + Carboxybiotin-carboxyl-carrier protein + H+ + phosphate in the cytosol. biotin-carboxyl-carrier-protein:carbon-dioxide ligase (ADP-forming), encoded by g.239965.CDS.1327 and unknown gene and g.239965.CDS.1167 and g.239965.CDS.1167.

Aminobenzoate degradation
- Benzamide + H2O -> benzoate + Ammonium in the cytosol. Acylamide aminohydrolase (EC 3.5.1.4), encoded by g.239965.CDS.778.

UREA CYCLE
- L-citrulline + H2O + 2 H+ <-> Ornithine + CO2 + Ammonium in the cytosol. L Citrulline N5 carbamoyldihydrolase, encoded by g.239965.CDS.514.

Vitamins and Cofactor Biosynthesis
- cobalt-precorrin 8 <-> Cobyrinate in the cytosol. precorrin-8X methylmutase (EC 5.4.1.2), encoded by g.239965.CDS.104 or g.239965.CDS.28.

N-Glycan Degradation
- Dolichyl phosphate D-mannose, human liver homolog + 10 H2O <-> dolichyl phosphate(2-) + 10 D-Mannose + 10 H+ in the cytosol. Dolichyl-beta-D-mannosyl-phosphate dolichylphosphohydrolase, no gene assigned.

Pyrimidine metabolism
- CTP + H2O + H+ -> Ammonium + UTP in the cytosol. dCTP deaminase (EC 3.5.4.13), encoded by g.239965.CDS.1232.

Folate biosynthesis
- Dihydroneopterin -> 2-Amino-4-hydroxy-6-hydroxymethyl-7,8-dihydropteridine + glycolaldehyde in the cytosol. dihydroneopterin aldolase (EC 4.1.2.25), encoded by g.239965.CDS.51.

Fatty Acid Degradation
- tetradecanoate (n-C14:0) + ATP + CoA <-> AMP + Diphosphate + Tetradecanoyl-CoA (n-C14:0CoA) in the cytosol. fatty-acid--CoA ligase (tetradecanoate), encoded by g.239965.CDS.482 or g.239965.CDS.401 or g.239965.CDS.441 or g.239965.CDS.1154.

Fatty acid activation
- Hexadecenoate (n-C16:1) + ATP + CoA <-> Hexadecenoyl-CoA (n-C16:1CoA) + AMP + Diphosphate in the cytosol. Fatty-Acid- Coenzyme A Ligase (Hexadecenoate), encoded by g.239965.CDS.401 or g.239965.CDS.482 or g.239965.CDS.1154 or g.239965.CDS.441.

Porphyrin and chlorophyll metabolism
- 4 Fe2+ + 4 H+ + O2 -> 4 Fe3+ + 2 H2O in the cytosol. Ferroxidase (EC 1.16.3.1), encoded by g.239965.CDS.1506.

Cholesterol metabolism
- Farnesyl diphosphate + Isopentenyl diphosphate -> 2-trans,6-trans,10-trans-geranylgeranyl diphosphate(3-) + Diphosphate in the cytosol. Farnesyltranstransferase (EC 2.5.1.29), encoded by g.239965.CDS.10.

N-Glycan biosynthesis
- Farnesyl diphosphate + Isopentenyl diphosphate -> trans,trans,cis-Geranylgeranyl diphosphate + Diphosphate in the cytosol. Farnesyltranstransferase (Trans, Trans, Cis-Geranylgeranyl Diphosphate-Generating) (EC 2.5.1.-), encoded by g.239965.CDS.448.

Teichoic acid biosynthesis
- CTP + Glycerol 3-phosphate + H+ -> CDPglycerol + Diphosphate in the cytosol. glycerol-3-phosphate cytidylyltransferase (EC 2.7.7.39), no gene assigned.
- all-trans-Hexaprenyl diphosphate + Isopentenyl diphosphate -> all-trans-Heptaprenyl diphosphate + Diphosphate in the cytosol. trans-hexaprenyltranstransferase (EC 2.5.1.30), encoded by g.239965.CDS.10.

Glyoxylate and dicarboxylate metabolism
- CO2 + glycolaldehyde -> 3-hydroxypyruvate + H+ in the cytosol. Glycoaldehyde:CO2 ligase (EC 4.1.1.40), encoded by g.239965.CDS.1195.

One carbon pool by folate
- S-Aminomethyldihydrolipoylprotein + 5,6,7,8-Tetrahydrofolate -> Dihydrolipolprotein + 5,10-Methylenetetrahydrofolate + Ammonium in the cytosol. glycine cleavage complex (EC 2.1.2.10), encoded by unknown gene and g.239965.CDS.1003.

Lipopolysaccharide biosynthesis
- Sucrose + phosphate <-> D-Fructose + D-Glucose 1-phosphate in the cytosol. Glucosyltransferase IV, reversible (EC 2.4.1.-), encoded by g.239965.CDS.1374.
- dTDP-4-dehydro-6-deoxy-L-mannose(2-) + H+ + NADPH <-> dTDP-L-rhamnose + NADP+ in the cytosol. dTDP-4-dehydrorhamnose reductase, reversible (EC 1.1.1.133), encoded by g.239965.CDS.1510 or g.239965.CDS.1510.

Peptidoglycan biosynthesis
- Undecaprenyl-diphospho-N-acetylmuramoyl-(N-acetylglucosamine)-L-ala-D-glu-meso-2,6-diaminopimeloyl-D-ala-D-ala + ATP + Ammonium -> Undecaprenyl-diphospho-N-acetylmuramoyl-(N-acetylglucosamine)-L-alanyl-D-glutaminyl-meso-2,6-diaminopimeloyl-D-alanyl-D-alanine + ADP + H+ + phosphate in the cytosol. glutamine synthetase (uaagmda) (EC 6.3.1.2), encoded by g.239965.CDS.315 or g.239965.CDS.435.

Alternate Carbon and Nitrogen source, Dipeptide Metabolism
- Glycylphenylalanine + H2O <-> L-phenylalanine + Glycine in the cytosol. Hydrolysis of Glycylphenylalanine (EC 3.4.11.2), encoded by g.239965.CDS.489 or g.239965.CDS.1244.

Purine metabolism
- Guanosine + H2O -> Guanine + D-ribose in the cytosol. Guanosine ribohydrolase (EC 3.2.2.1), encoded by g.239965.CDS.663 or g.239965.CDS.60 or g.239965.CDS.1343.

Nitrogen metabolism
- CO2 + H2O <-> H+ + Bicarbonate in the cytosol. Carboxylic Acid Dissociation (EC 4.2.1.1), encoded by g.239965.CDS.1018.

N-glycan metabolism
- GDP-alpha-D-mannose(2-) + dolichyl phosphate(2-) -> Dolichyl phosphate D-mannose, human liver homolog + GDP in the cytosol. GDPmannose:Dolichyl-Phosphate O-Beta-D-Mannosyltransferase (EC 2.4.1.83), no gene assigned.

Amino acids and related molecules
- L-Histidinol phosphate + 2-Oxoglutarate <-> 3-(Imidazol-4-yl)-2-oxopropyl phosphate + L-glutamate in the cytosol. Histidinol-phosphate aminotransferase (EC 2.6.1.9), encoded by unknown gene and g.239965.CDS.472.

Lipopolysaccharide Biosynthesis / Recycling
- 3-Deoxy-D-manno-2-octulosonate + CTP -> CMP-3-deoxy-D-manno-octulosonate + Diphosphate in the cytosol. 3-deoxy-manno-octulosonate cytidylyltransferase (EC 2.7.7.38), encoded by g.239965.CDS.232.

Phenylalanine metabolism
- L-Arogenate + Oxaloacetate <-> Prephenate + L-aspartate in the cytosol. L-arogenate:2-oxoglutarate aminotransferase (EC 2.6.1.57), encoded by g.239965.CDS.1021.
- H+ + L-phenylalanine -> 2-phenylethanamine + CO2 in the cytosol. L-Phenylalanine Carboxy-Lyase (EC 4.1.1.28, 4.1.1.53), encoded by g.239965.CDS.1027.

Methylglyoxal Metabolism
- (R)-lactaldehyde + H+ + NADH <-> (R)-propane-1,2-diol + NAD+ in the cytosol. lacaldehyde reductase (R-propane-1,2-diol forming) (EC 1.1.1.77), encoded by g.239965.CDS.710.

ATP-driven transport
- ATP [cytosol] + H2O [cytosol] + L-lysine [extracellular space] -> ADP [cytosol] + H+ [cytosol] + L-lysine [cytosol] + phosphate [cytosol]. L-lysine transport via ABC system (EC 3.6.3.21), encoded by g.239965.CDS.84.
- ATP [cytosol] + H2O [cytosol] + Raffinose [extracellular space] -> Raffinose [cytosol] + ADP [cytosol] + H+ [cytosol] + phosphate [cytosol]. raffinose transport via ABC system (import), no gene assigned.

Squalene and cholesterol synthesis
- (R)-mevalonate + ATP -> (R)-5-phosphonatomevalonate(3-) + ADP + H+ in the cytosol. Mevalonate Kinase (ATP) Cytosol, encoded by g.239965.CDS.146.

Nucleotides and nucleic acids
- dTTP + NAD+ -> dTDP + H+ + NADP+ in the cytosol. NAD kinase (dTTP) (EC 2.7.1.23), encoded by g.239965.CDS.247.

Nicotinate and nicotinamide metabolism
- H+ + Nicotinate + 5-Phospho-alpha-D-ribose 1-diphosphate -> Nicotinate D-ribonucleotide + Diphosphate in the cytosol. NAPRTase (EC 2.4.2.11), encoded by g.239965.CDS.1084.

Sphingolipid metabolism
- GT1b + H2O -> N-acetylneuraminate + GD1b in the cytosol. Sialidase, Cytosol (Neu2), encoded by g.239965.CDS.1077.

Valine, leucine and isoleucine degradation
- 4-methyl-2-oxopentanoate + CoA + NAD+ <-> CO2 + Isovaleryl-CoA + NADH in the cytosol. 2-oxoisovalerate dehydrogenase (acylating; 4-methyl-2-oxopentaoate) (EC 1.2.1.25), no gene assigned.
- 3-methyl-2-oxopentanoate + CoA + NAD+ -> 2-methylbutanoyl-CoA(4-) + CO2 + NADH in the cytosol. 2-oxoisovalerate dehydrogenase (acylating; 3-methyl-2-oxopentanoate) (EC 1.2.1.25), no gene assigned.

ORN transport
- ATP [cytosol] + H2O [cytosol] + Ornithine [extracellular space] -> ADP [cytosol] + H+ [cytosol] + Ornithine [cytosol] + phosphate [cytosol]. ornithine transport via ABC system (EC 3.6.3.21), encoded by g.239965.CDS.84.

Pyrimidine synthesis
- Orotate + 5-Phospho-alpha-D-ribose 1-diphosphate -> Orotidine 5-phosphate + Diphosphate in the cytosol. Orotidine-5-phosphate pyrophosphate phosphoribosyltransferase (EC 2.4.2.10), encoded by g.239965.CDS.46 or g.239965.CDS.13.

Cofactor biosynthesis: Vitamin B12
- Precorrin 8 + H+ -> Hydrogenobyrinate in the cytosol. precorrin-8X methylmutase (EC 5.4.1.2), encoded by g.239965.CDS.28 or g.239965.CDS.104.

Anaplerotic Reactions
- H2O + Diphosphate -> H+ + 2 phosphate in the cytosol. Inorganic Diphosphatase (EC 3.6.1.1), encoded by g.239965.CDS.1169.
- CO2 + H2O + Phosphoenolpyruvate -> H+ + Oxaloacetate + phosphate in the cytosol. phosphoenolpyruvate carboxylase (EC 4.1.1.31), encoded by g.239965.CDS.1027.

CoA Biosynthesis
- D-4-Phosphopantothenate + ATP + L-cysteine -> N-((R)-4-Phosphopantothenoyl)-L-cysteine + AMP + H+ + Diphosphate in the cytosol. Phosphopantothenate-Cysteine Ligase (EC 6.3.2.-, 6.3.2.5), no gene assigned.

Purine synthesis
- ATP + Glycine + 5-Phospho-beta-D-ribosylamine -> ADP + N1-(5-Phospho-D-ribosyl)glycinamide + H+ + phosphate in the cytosol. phosphoribosylglycinamide synthetase (EC 6.3.4.13), encoded by g.239965.CDS.627.

Raffinose Metabolism
- H2O + Raffinose -> D-Fructose + Melibiose in the cytosol. raffinose hydrolyzing enzyme (EC 3.2.1.26), encoded by g.239965.CDS.101.

VITAMIN A METABOLISM
- All-trans-Retinol + NAD+ <-> All-trans-Retinal + H+ + NADH in the cytosol. Retinol Dehydrogenase (All-Trans) (EC 1.1.1.1, 1.1.1.105), encoded by g.239965.CDS.797 or g.239965.CDS.888.

LIPOATE METABOLISM
- Lipoate + ATP <-> lipoyl-AMP(1-) + Diphosphate in the cytosol. RE1944 (EC 2.3.1.65), encoded by g.239965.CDS.1351.

PEP-dependent transporter
- Phosphoenolpyruvate [cytosol] + D-glucitol [extracellular space] -> D-Sorbitol 6-phosphate [cytosol] + Pyruvate [cytosol]. D sorbitol transport via PEPPyr PTS, encoded by unknown genes and g.239965.CDS.1126 and unknown gene and g.239965.CDS.1229.

Selenoamino acid metabolism
- Selenohomocysteine + L-serine -> Selenocystathionine + H2O in the cytosol. Selanocystathionine Beta-Synthase (EC 4.2.1.22), encoded by g.239965.CDS.307.

Thiamine metabolism
- ATP + Thiamin -> AMP + H+ + Thiamine diphosphate in the cytosol. Thiamin Pyrophosphokinase (Ec 2.7.6.2), encoded by g.239965.CDS.883.
- H2O + Thiamin -> 4-Amino-5-hydroxymethyl-2-methylpyrimidine + 4-Methyl-5-(2-hydroxyethyl)-thiazole + H+ in the cytosol. thiaminase (EC 3.5.99.2), encoded by g.239965.CDS.209 or g.239965.CDS.1099.

Sulfur metabolism
- H+ + NADPH + Oxidized thioredoxin <-> NADP+ + Reduced thioredoxin in the cytosol. Thioredoxin reductase (EC 1.8.1.9), encoded by g.239965.CDS.1090.

Aminosugar metabolism
- UDP-N-acetyl-D-mannosamine + Undecaprenyl diphospho N-acetyl-glucosamine <-> N-Acetyl-beta-D-mannosaminyl-1,4-N-acetyl-D- glucosaminyldiphosphoundecaprenol + H+ + UDP in the cytosol. beta-1,4-N-acetylmannosaminyltransferase (EC 2.4.1.187), no gene assigned.
- Phosphoenolpyruvate + UDP-N-acetyl-alpha-D-glucosamine(2-) <-> UDP-N-acetyl-3-O-(1-carboxyvinyl)-D-glucosamine + phosphate in the cytosol. UDP-N-acetylglucosamine 1-carboxyvinyltransferase (EC 2.5.1.7), encoded by g.239965.CDS.1420.

Citrate cycle (TCA cycle)
- Isocitrate + NADP+ <-> oxalatosuccinate(3-) + H+ + NADPH in the cytosol. Isocitrate:NADP+ Oxidoreductase (Decarboxylating) Ec:1.1.1.42, encoded by g.239965.CDS.665.
- oxalatosuccinate(3-) + H+ -> 2-Oxoglutarate + CO2 in the cytosol. Oxalosuccinate:NADP+ Oxidoreductase (Decarboxylating) Ec:1.1.1.42, encoded by g.239965.CDS.665.

Bile acid synthesis
- 5beta-cholestane-3alpha,7alpha,26-triol + NAD+ <-> 3alpha,7alpha-dihydroxy-5beta-cholestan-26-al + H+ + NADH in the cytosol. Alcohol Dehydrogenase Bile Acid Biosynthesis, encoded by g.239965.CDS.888 or g.239965.CDS.797.